Pathway: Biosynthesis of siderophore group nonribosomal peptides - Pseudomonas sp. NC02
KEGG pathway psnc01053
Organism: Pseudomonas sp. NC02 (Prokaryotes > Bacteria > other Gammaproteobacteria > Pseudomonas)
Derived from the reference map by orthology, which does not show that the pathway is active here.
Only part of this genome's gene assignments is listed here.
Class: Metabolism > Metabolism of terpenoids and polyketides

Reactions
  Chorismate <=> Isochorismate (R01717, EC 5.4.4.2). Catalysed by salicylate biosynthesis isochorismate synthase: C0058_16975.
  2,3-Dihydroxybenzoate => Enterochelin. 6 ATP + 3 2,3-Dihydroxybenzoate + 3 L-Serine <=> Enterochelin + 6 AMP + 6 Diphosphate (R07644, EC 6.3.2.14). Catalysed by enterobactin synthetase component D / holo-[acyl-carrier protein] synthase: C0058_24365.
  Isochorismate => Salicylate. Isochorismate <=> Salicylate + Pyruvate (R06602, EC 4.2.99.21). Catalysed by isochorismate pyruvate lyase: C0058_16980.

Other genes on the map
  C0058_17015: 2,3-dihydroxybenzoate-AMP ligase [K12238; EC 6.2.1.61]
  C0058_17000: non-ribosomal peptide synthetase [K12239; EC 6.2.1.69]
  C0058_16995: non-ribosomal peptide synthetase [K12240; EC 6.2.1.69]
